GCA_025147485.1 (dienerlab/2026_strain_course): aerobic respiration I (cytochrome c)
Organism: an organism or community that the file does not name
21 reactions and 11 genes.

1. quinone reductase (rxn05747_c0), EC 7.1.1.2
   H+ + NADH + Menaquinone 7 → NAD + mql7  (cytosol)
   Genes: CP102263_1_1062

2. NADH:ubiquinone oxidoreductase (rxn06108_c0), EC 7.1.1.2
   H+ + NADH + Q → NAD + QH2  (cytosol)
   Genes: (CP102263_1_1553 and CP102263_1_1557 and CP102263_1_1558 and CP102263_1_2476 and CP102263_1_2477 and CP102263_1_2479 and CP102263_1_2480 and CP102263_1_2481) or CP102263_1_1062

3. NADH dehydrogenase (ubiquinone-8 & 3 protons) (periplasm) (rxn08972_c0), EC 7.1.1.2
   5 H+ [cytosol] + NADH [cytosol] + Ubiquinone-8 [cytosol] ⇌ NAD [cytosol] + 4 H+ [extracellular space] + Ubiquinol-8 [cytosol]
   Genes: CP102263_1_1062

4. dihydronicotinamide adenine dinucleotide-coenzyme Q reductase (rxn08975_c0), EC 7.1.1.2
   H+ + NADH + Ubiquinone-8 → NAD + Ubiquinol-8  (cytosol)
   Genes: CP102263_1_1062

5. Complex I dehydrogenase (rxn09523_c0), EC 7.1.1.2
   H+ + NADH + Ubiquinone-6 → NAD + Ubiquinol-6  (cytosol)
   Genes: CP102263_1_1062

6. NADH dehydrogenase (menaquinone-7 & 4 protons) (rxn13727_c0), EC 7.1.1.2
   5 H+ [cytosol] + NADH [cytosol] + Menaquinone 7 [cytosol] → NAD [cytosol] + 4 H+ [extracellular space] + mql7 [cytosol]
   Genes: CP102263_1_1062

7. NADH dehydrogenase (methylmenaquinone7 & no proton) (rxn13728_c0), EC 7.1.1.2
   H+ + NADH + methylmenaquinone 7 → NAD + methymenaquinol 7  (cytosol)
   Genes: CP102263_1_1062

8. NADH dehydrogenase (methylmenaquinone-7 & 4 protons) (rxn13729_c0), EC 7.1.1.2
   5 H+ [cytosol] + NADH [cytosol] + methylmenaquinone 7 [cytosol] ⇌ NAD [cytosol] + 4 H+ [extracellular space] + methymenaquinol 7 [cytosol]
   Genes: CP102263_1_1062

9. fumarate reductase (rxn08527_c0), EC 1.3.5.1
   Fumarate + Menaquinol 8 → Succinate + Menaquinone 8  (cytosol)
   Genes: CP102263_1_833 or CP102263_1_940

10. fumarate reductase complex (i.e. FRD, involved in anaerobic respiration, repressed in aerobic respiration) (rxn09272_c0), EC 1.3.5.1
   Succinate + Ubiquinone-8 → Fumarate + Ubiquinol-8  (cytosol)
   Genes: CP102263_1_833 or CP102263_1_940

11. fumarate reductase (rxn08528_c0), EC 1.3.5.1
   Fumarate + 2-Demethylmenaquinol 8 → Succinate + 2-Demethylmenaquinone 8  (cytosol)
   Genes: CP102263_1_833 or CP102263_1_940

12. Succinic dehydrogenase (rxn09417_c0), EC 1.3.5.1
   Succinate + Ubiquinone-6 → Fumarate + Ubiquinol-6  (cytosol)
   Genes: CP102263_1_833 or CP102263_1_940

13. fumarate reductase (rxn10619_c0), EC 1.3.5.1
   Fumarate + Menaquinol6 → Succinate + Menaquinone6  (cytosol)
   Genes: CP102263_1_833 or CP102263_1_940

14. succinate dehydrogenase (menaquinol 7:0 proton) (rxn13706_c0), EC 1.3.5.1
   Fumarate [cytosol] + mql7 [extracellular space] ⇌ Succinate [cytosol] + Menaquinone 7 [extracellular space]
   Genes: CP102263_1_833 or CP102263_1_940

15. succinate dehydrogenase (methylmenaquinol 7: 0proton) (rxn13707_c0), EC 1.3.5.1
   Fumarate [cytosol] + methymenaquinol 7 [extracellular space] → Succinate [cytosol] + methylmenaquinone 7 [extracellular space]
   Genes: CP102263_1_833 or CP102263_1_940

16. quinone reductase (rxn08976_c0), EC 7.1.1.2
   H+ + NADH + 2-Demethylmenaquinone 8 → NAD + 2-Demethylmenaquinol 8  (cytosol)
   Genes: CP102263_1_1062

17. NADH dehydrogenase (demethylmenaquinone-8 & 3 protons) (periplasm) (rxn08974_c0), EC 7.1.1.2
   NAD [cytosol] + 3 H+ [extracellular space] + 2-Demethylmenaquinol 8 [cytosol] → 4 H+ [cytosol] + NADH [cytosol] + 2-Demethylmenaquinone 8 [cytosol]
   Genes: CP102263_1_1062

18. NADH dehydrogenase (demethylmenaquinone-8 & 2.8 protons) (rxn10124_c0), EC 7.1.1.2
   3.8 H+ [cytosol] + NADH [cytosol] + 2-Demethylmenaquinone 8 [cytosol] → NAD [cytosol] + 2.8 H+ [extracellular space] + 2-Demethylmenaquinol 8 [cytosol]
   Genes: CP102263_1_1062

19. NADH dehydrogenase (menaquinone-8 & 0 protons) (rxn08971_c0), EC 7.1.1.2
   H+ + NADH + Menaquinone 8 → NAD + Menaquinol 8  (cytosol)
   Genes: CP102263_1_1062

20. NADH dehydrogenase (menaquinone-8 & 3 protons) (periplasm) (rxn08973_c0), EC 7.1.1.2
   NAD [cytosol] + 3 H+ [extracellular space] + Menaquinol 8 [cytosol] → 4 H+ [cytosol] + NADH [cytosol] + Menaquinone 8 [cytosol]
   Genes: CP102263_1_1062

21. NADH dehydrogenase (menaquinone-8 & 2 protons) (rxn10123_c0), EC 7.1.1.2
   3 H+ [cytosol] + NADH [cytosol] + Menaquinone 8 [cytosol] → NAD [cytosol] + 2 H+ [extracellular space] + Menaquinol 8 [cytosol]
   Genes: CP102263_1_1062